Path2Models BMID000000142227: Retinol metabolism
Organism: Salmonella enterica subsp. enterica serovar Javiana str. CFSAN001992
2 reactions and 2 genes.
The model assigns no subsystems; reactions are grouped by the KEGG pathway of their KEGG reaction, so a group may be only a fragment of its pathway. Arrows are two-way because the pipeline did not curate directions.

- H(+) + NADH(2-) + retinal <=> all-trans-retinol + NAD(+) in the intracellular. retinol:NAD+ oxidoreductase (EC 1.1.1.1, 1.1.1.105), encoded by CFSAN001992_03400 or CFSAN001992_03705. KEGG R02124.
- H(+) + retinal + NADPH <=> all-trans-retinol + NADP(+) in the intracellular. retinol: NADP+ oxidoreductase (EC 1.1.1.-, 1.1.1.105, 1.1.1.300), encoded by CFSAN001992_03400 or CFSAN001992_03705. KEGG R08379.